adenosine nucleotides degradation II in an organism or community that the file does not name
Subsystem of Rectum.out.p_ctg.gfa.seq.fa.len.circular.fa.192 (ParkinsonLab/ChickenGIT_modeling), a genome-scale metabolic model of an organism or community that the file does not name. It holds 5 reactions and 2 genes.

1. Adenosine aminohydrolase, EC 3.5.4.4
   H2O + H+ + Adenosine => NH3 + Inosine  (cytosol)
   Genes: Rectum_out_p_ctg_gfa_seq_fa_len_circular_642654_641680
   KEGG R01560; MetaNetX MNXR95432

2. Deoxyguanosine:orthophosphate ribosyltransferase, EC 2.4.2.2, 2.4.2.4
   Phosphate + Deoxyguanosine <=> deoxyribose-1-phosphate + Guanine  (cytosol)
   Genes: Rectum_out_p_ctg_gfa_seq_fa_len_circular_193169_194347
   KEGG R01969; MetaNetX MNXR103346

3. deoxyuridine:orthophosphate 2-deoxy-D-ribosyltransferase, EC 2.4.2.2, 2.4.2.4
   Phosphate + Deoxyuridine <=> Uracil + deoxyribose-1-phosphate  (cytosol)
   Genes: Rectum_out_p_ctg_gfa_seq_fa_len_circular_193169_194347
   KEGG R02484; MetaNetX MNXR97818

4. Deoxyinosine:orthophosphate ribosyltransferase, EC 2.4.2.2, 2.4.2.4
   Phosphate + Deoxyinosine <=> deoxyribose-1-phosphate + HYXN  (cytosol)
   Genes: Rectum_out_p_ctg_gfa_seq_fa_len_circular_193169_194347
   KEGG R02748; MetaNetX MNXR103348

5. Deoxyadenosine aminohydrolase, EC 3.5.4.4
   H2O + H+ + Deoxyadenosine => NH3 + Deoxyinosine  (cytosol)
   Genes: Rectum_out_p_ctg_gfa_seq_fa_len_circular_642654_641680
   KEGG R02556; MetaNetX MNXR97076

Genes: Rectum_out_p_ctg_gfa_seq_fa_len_circular_642654_641680, Rectum_out_p_ctg_gfa_seq_fa_len_circular_193169_194347